Carbon fixation in photosynthetic organisms in Lactobacillus acidophilus
Subsystem of Lactobacillus acidophilus strain LA1 (Tjmoutinho/Lactobacillus), a genome-scale metabolic model of Lactobacillus acidophilus. It holds 3 reactions and 4 genes.
The model file names no subsystems; reactions are grouped by the subsystem or pathway that their identifiers have in BiGG, VMH, KEGG or MetaCyc, so a group may be only a fragment of its pathway.

reaction | equation | compartment | EC | gene rule | PMID
rxn01334_c: Sedoheptulose 1,7-bisphosphate D-glyceraldehyde-3-phosphate-lyase | Sedoheptulose 1,7-bisphosphate ⇌ Glycerone-phosphate + D-Erythrose4-phosphate | cytosol | 4.1.2.-, 4.1.2.13 | 1579__SBML_DOTPSBML_DOT__peg_._1545 | -
rxn00785_c: D-Fructose 6-phosphate:D-glyceraldehyde-3-phosphate glycolaldehyde transferase | D-fructose-6-phosphate + Glyceraldehyde3-phosphate ⇌ D-Xylulose5-phosphate + D-Erythrose4-phosphate | cytosol | 2.2.1.1 | 1579__SBML_DOTPSBML_DOT__peg_._1440 or 1579__SBML_DOTPSBML_DOT__peg_._1439 | -
rxn00548_c: D-fructose-6-phosphate D-erythrose-4-phosphate-lyase (adding phosphate; acetyl-phosphate-forming) | Phosphate + D-fructose-6-phosphate → H2O + Acetylphosphate + D-Erythrose4-phosphate | cytosol | 4.1.2.22 | 1579__SBML_DOTPSBML_DOT__peg_._580 | -

Genes: 1579__SBML_DOTPSBML_DOT__peg_._1545, 1579__SBML_DOTPSBML_DOT__peg_._580, 1579__SBML_DOTPSBML_DOT__peg_._1440, 1579__SBML_DOTPSBML_DOT__peg_._1439